Fatty acid synthesis in Salmonella enterica subsp enterica serovar Enteritidis str SE10
Subsystem of AGORA2 Salmonella enterica subsp enterica serovar Enteritidis str SE10, a genome-scale metabolic model of Salmonella enterica subsp enterica serovar Enteritidis str SE10, version 2.01. It holds 131 reactions and 11 genes.

- 2-methylpropionyl-ACP,isobutyryl-ACP + H+ + Malonyl-[acyl-carrier protein] => 4-methyl-3-oxo-pentanoyl-ACP + acyl carrier protein + CO2 in the cytosol. 2-methylpropionyl-ACPmalonyl-[acyl-carrier-protein] C-acyltransferase (decarboxylating) (EC 2.3.1.41), encoded by SEE10_RS37020 and SEE10_RS37040. MetaNetX MNXR47568.
- 4-methyl-3-oxo-pentanoyl-ACP + H+ + NADPH <=> 4-methyl-3-hydroxy-pentanoyl-ACP + NADP+ in the cytosol. 4-methyl-3-oxo-pentanoyl-ACPNADP+ oxidoreductase (EC 1.1.1.100), encoded by SEE10_RS37030. MetaNetX MNXR27684.
- 3-methylbutanoyl-ACP,isovaleryl-ACP + H+ + Malonyl-[acyl-carrier protein] => 5-methyl-3-oxo-hexanoyl-ACP + acyl carrier protein + CO2 in the cytosol. 3-methylbutanoyl-ACPmalonyl-[acyl-carrier-protein] C-acyltransferase (decarboxylating) (EC 2.3.1.41), encoded by SEE10_RS37040 and SEE10_RS37020. MetaNetX MNXR47561.
- 5-methyl-3-oxo-hexanoyl-ACP + H+ + NADPH <=> 5-methyl-3-hydroxy-hexanoyl-ACP + NADP+ in the cytosol. 5-methyl-3-oxo-hexanoyl-ACPNADP+ oxidoreductase (EC 1.1.1.100), encoded by SEE10_RS37030. MetaNetX MNXR27659.
- 5-methyl-3-hydroxy-hexanoyl-ACP => 5-methyl-trans-hex-2-enoyl-ACP + H2O in the cytosol. 5-methyl-3-hydroxy-hexanoyl-ACP hydro-lyase (EC 4.2.1.59), no gene assigned. MetaNetX MNXR27660.
- 5-methyl-trans-hex-2-enoyl-ACP + H+ + NADH => 5-methyl-hexanoyl-ACP + NAD+ in the cytosol. 5-methyl-trans-hex-2-enoyl-ACPNAD+ oxidoreductase (A-specific) (EC 1.3.1.9), encoded by SEE10_RS38335. MetaNetX MNXR27713.
- 5-methyl-hexanoyl-ACP + H+ + Malonyl-[acyl-carrier protein] => 7-methyl-3-oxo-octanoyl-ACP + acyl carrier protein + CO2 in the cytosol. 5-methyl-hexanoyl-ACPmalonyl-[acyl-carrier-protein] C-acyltransferase (decarboxylating) (EC 2.3.1.41), encoded by SEE10_RS37040 and SEE10_RS37020. MetaNetX MNXR47562.
- 7-methyl-3-oxo-octanoyl-ACP + H+ + NADPH <=> 7-methyl-3-hydroxy-octanoyl-ACP + NADP+ in the cytosol. 7-methyl-3-oxo-octanoyl-ACPNADP+ oxidoreductase (EC 1.1.1.100), encoded by SEE10_RS37030. MetaNetX MNXR27663.
- 7-methyl-3-hydroxy-octanoyl-ACP => 7-methyl-trans-oct-2-enoyl-ACP + H2O in the cytosol. 7-methyl-3-hydroxy-octanoyl-ACP hydro-lyase (EC 4.2.1.59), no gene assigned. MetaNetX MNXR27664.
- 7-methyl-trans-oct-2-enoyl-ACP + H+ + NADH => 7-methyl-octanoyl-ACP + NAD+ in the cytosol. 7-methyl-trans-oct-2-enoyl-ACPNAD+ oxidoreductase (A-specific) (EC 1.3.1.9), encoded by SEE10_RS38335. MetaNetX MNXR27714.
- 7-methyl-octanoyl-ACP + H+ + Malonyl-[acyl-carrier protein] => 9-methyl-3-oxo-decanoyl-ACP + acyl carrier protein + CO2 in the cytosol. 7-methyl-octanoyl-ACPmalonyl-[acyl-carrier-protein] C-acyltransferase (decarboxylating) (EC 2.3.1.41), encoded by SEE10_RS37020 and SEE10_RS37040. MetaNetX MNXR47563.
- 9-methyl-3-oxo-decanoyl-ACP + H+ + NADPH <=> 9-methyl-3-hydroxy-decanoyl-ACP + NADP+ in the cytosol. 9-methyl-3-oxo-decanoyl-ACPNADP+ oxidoreductase (EC 1.1.1.100), encoded by SEE10_RS37030. MetaNetX MNXR27667.
- 9-methyl-3-hydroxy-decanoyl-ACP => 9-methyl-trans-dec-2-enoyl-ACP + H2O in the cytosol. 9-methyl-3-hydroxy-decanoyl-ACP hydro-lyase (EC 4.2.1.59), no gene assigned. MetaNetX MNXR27668.
- 9-methyl-trans-dec-2-enoyl-ACP + H+ + NADH => 9-methyl-decanoyl-ACP + NAD+ in the cytosol. 9-methyl-trans-dec-2-enoyl-ACPNAD+ oxidoreductase (A-specific) (EC 1.3.1.9), encoded by SEE10_RS38335. MetaNetX MNXR27715.
- 9-methyl-decanoyl-ACP + H+ + Malonyl-[acyl-carrier protein] => 11-methyl-3-oxo-dodecanoyl-ACP + acyl carrier protein + CO2 in the cytosol. 9-methyl-decanoyl-ACPmalonyl-[acyl-carrier-protein] C-acyltransferase (decarboxylating) (EC 2.3.1.41), encoded by SEE10_RS37020 and SEE10_RS37040. MetaNetX MNXR47564.
- 11-methyl-3-oxo-dodecanoyl-ACP + H+ + NADPH <=> 11-methyl-3-hydroxy-dodecanoyl-ACP + NADP+ in the cytosol. 11-methyl-3-oxo-dodecanoyl-ACPNADP+ oxidoreductase (EC 1.1.1.100), encoded by SEE10_RS37030. MetaNetX MNXR27671.
- 11-methyl-3-hydroxy-dodecanoyl-ACP => 11-methyl-trans-dodec-2-enoyl-ACP + H2O in the cytosol. 11-methyl-3-hydroxy-dodecanoyl-ACP hydro-lyase (EC 4.2.1.59), no gene assigned. MetaNetX MNXR27672.
- 11-methyl-trans-dodec-2-enoyl-ACP + H+ + NADH => 11-methyl-dodecanoyl-ACP + NAD+ in the cytosol. 11-methyl-trans-dodec-2-enoyl-ACPNAD+ oxidoreductase (A-specific) (EC 1.3.1.9), encoded by SEE10_RS38335. MetaNetX MNXR27716.
- 11-methyl-dodecanoyl-ACP + H+ + Malonyl-[acyl-carrier protein] => 13-methyl-3-oxo-tetra-decanoyl-ACP + acyl carrier protein + CO2 in the cytosol. 11-methyl-dodecanoyl-ACPmalonyl-[acyl-carrier-protein] C-acyltransferase (decarboxylating) (EC 2.3.1.41), encoded by SEE10_RS37040 and SEE10_RS37020. MetaNetX MNXR47565.
- 13-methyl-3-oxo-tetra-decanoyl-ACP + H+ + NADPH <=> 13-methyl-3-hydroxy-tetra-decanoyl-ACP + NADP+ in the cytosol. 13-methyl-3-oxo-tetra-decanoyl-ACPNADP+ oxidoreductase (EC 1.1.1.100), encoded by SEE10_RS37030. MetaNetX MNXR27675.
- 13-methyl-3-hydroxy-tetra-decanoyl-ACP => 13-methyl-trans-tetra-dec-2-enoyl-ACP + H2O in the cytosol. 13-methyl-3-hydroxy-tetra-decanoyl-ACP hydro-lyase (EC 4.2.1.59), no gene assigned. MetaNetX MNXR27676.
- 13-methyl-trans-tetra-dec-2-enoyl-ACP + H+ + NADH => 13-methyl-tetra-decanoyl-ACP + NAD+ in the cytosol. 13-methyl-trans-tetra-dec-2-enoyl-ACPNAD+ oxidoreductase (A-specific) (EC 1.3.1.9), encoded by SEE10_RS38335. MetaNetX MNXR27717.
- 13-methyl-tetra-decanoyl-ACP + H+ + Malonyl-[acyl-carrier protein] => 15-methyl-3-oxo-hexa-decanoyl-ACP + acyl carrier protein + CO2 in the cytosol. 13-methyl-tetra-decanoyl-ACPmalonyl-[acyl-carrier-protein] C-acyltransferase (decarboxylating) (EC 2.3.1.41), encoded by SEE10_RS37020 and SEE10_RS37040. MetaNetX MNXR47566.
- 15-methyl-3-oxo-hexa-decanoyl-ACP + H+ + NADPH <=> 15-methyl-3-hydroxy-hexa-decanoyl-ACP + NADP+ in the cytosol. 15-methyl-3-oxo-hexa-decanoyl-ACPNADP+ oxidoreductase (EC 1.1.1.100), encoded by SEE10_RS37030. MetaNetX MNXR27679.
- 15-methyl-3-hydroxy-hexa-decanoyl-ACP => 15-methyl-trans-hexa-dec-2-enoyl-ACP + H2O in the cytosol. 15-methyl-3-hydroxy-hexa-decanoyl-ACP hydro-lyase (EC 4.2.1.59), no gene assigned. MetaNetX MNXR27680.
- 15-methyl-trans-hexa-dec-2-enoyl-ACP + H+ + NADH => 15-methyl-hexa-decanoyl-ACP + NAD+ in the cytosol. 15-methyl-trans-hexa-dec-2-enoyl-ACPNAD+ oxidoreductase (A-specific) (EC 1.3.1.9), encoded by SEE10_RS38335. MetaNetX MNXR27718.
- 2-methylbutanoyl-ACP,2-methylbutyryl-ACP + H+ + Malonyl-[acyl-carrier protein] => 4-methyl-3-oxo-hexanoyl-ACP + acyl carrier protein + CO2 in the cytosol. 4-methyl-3-oxo-hexanoyl-ACPmalonyl-[acyl-carrier-protein] C-acyltransferase (decarboxylating) (EC 2.3.1.41), encoded by SEE10_RS37020 and SEE10_RS37040. MetaNetX MNXR47554.
- 4-methyl-3-oxo-hexanoyl-ACP + H+ + NADPH <=> 4-methyl-3-hydroxy-hexanoyl-ACP + NADP+ in the cytosol. 4-methyl-3-oxo-hexanoyl-ACPNADP+ oxidoreductase (EC 1.1.1.100), encoded by SEE10_RS37030. MetaNetX MNXR27634.
- 4-methyl-3-hydroxy-hexanoyl-ACP => 4-methyl-trans-hex-2-enoyl-ACP + H2O in the cytosol. 4-methyl-3-hydroxy-hexanoyl-ACP hydro-lyase (EC 4.2.1.59), no gene assigned. MetaNetX MNXR27635.
- 4-methyl-trans-hex-2-enoyl-ACP + H+ + NADH => 4-methyl-hexanoyl-ACP + NAD+ in the cytosol. 4-methyl-trans-hex-2-enoyl-ACPNAD+ oxidoreductase (A-specific) (EC 1.3.1.9), encoded by SEE10_RS38335. MetaNetX MNXR27707.
- 4-methyl-hexanoyl-ACP + H+ + Malonyl-[acyl-carrier protein] => 6-methyl-3-oxo-octanoyl-ACP + acyl carrier protein + CO2 in the cytosol. 4-methyl-hexanoyl-ACPmalonyl-[acyl-carrier-protein] C-acyltransferase (decarboxylating) (EC 2.3.1.41), encoded by SEE10_RS37020 and SEE10_RS37040. MetaNetX MNXR47555.
- 6-methyl-3-oxo-octanoyl-ACP + H+ + NADPH <=> 6-methyl-3-hydroxy-octanoyl-ACP + NADP+ in the cytosol. 6-methyl-3-oxo-octanoyl-ACPNADP+ oxidoreductase (EC 1.1.1.100), encoded by SEE10_RS37030. MetaNetX MNXR27638.
- 6-methyl-3-hydroxy-octanoyl-ACP => 6-methyl-trans-oct-2-enoyl-ACP + H2O in the cytosol. 6-methyl-3-hydroxy-octanoyl-ACP hydro-lyase (EC 4.2.1.59), no gene assigned. MetaNetX MNXR27639.
- 6-methyl-trans-oct-2-enoyl-ACP + H+ + NADH => 6-methyl-octanoyl-ACP + NAD+ in the cytosol. 6-methyl-trans-oct-2-enoyl-ACPNAD+ oxidoreductase (A-specific) (EC 1.3.1.9), encoded by SEE10_RS38335. MetaNetX MNXR27708.
- 6-methyl-octanoyl-ACP + H+ + Malonyl-[acyl-carrier protein] => 8-methyl-3-oxo-decanoyl-ACP + acyl carrier protein + CO2 in the cytosol. 6-methyl-octanoyl-ACPmalonyl-[acyl-carrier-protein] C-acyltransferase (decarboxylating) (EC 2.3.1.41), encoded by SEE10_RS37020 and SEE10_RS37040. MetaNetX MNXR47556.
- 8-methyl-3-oxo-decanoyl-ACP + H+ + NADPH <=> 8-methyl-3-hydroxy-decanoyl-ACP + NADP+ in the cytosol. 8-methyl-3-oxo-decanoyl-ACPNADP+ oxidoreductase (EC 1.1.1.100), encoded by SEE10_RS37030. MetaNetX MNXR27642.
- 8-methyl-3-hydroxy-decanoyl-ACP => 8-methyl-trans-dec-2-enoyl-ACP + H2O in the cytosol. 8-methyl-3-hydroxy-decanoyl-ACP hydro-lyase (EC 4.2.1.59), no gene assigned. MetaNetX MNXR27643.
- 8-methyl-trans-dec-2-enoyl-ACP + H+ + NADH => 8-methyl-decanoyl-ACP + NAD+ in the cytosol. 8-methyl-trans-dec-2-enoyl-ACPNAD+ oxidoreductase (A-specific) (EC 1.3.1.9), encoded by SEE10_RS38335. MetaNetX MNXR27709.
- 8-methyl-decanoyl-ACP + H+ + Malonyl-[acyl-carrier protein] => 10-methyl-3-oxo-dodecanoyl-ACP + acyl carrier protein + CO2 in the cytosol. 8-methyl-decanoyl-ACPmalonyl-[acyl-carrier-protein] C-acyltransferase (decarboxylating) (EC 2.3.1.41), encoded by SEE10_RS37020 and SEE10_RS37040. MetaNetX MNXR47557.
- 10-methyl-3-oxo-dodecanoyl-ACP + H+ + NADPH <=> 10-methyl-3-hydroxy-dodecanoyl-ACP + NADP+ in the cytosol. 10-methyl-3-oxo-dodecanoyl-ACPNADP+ oxidoreductase (EC 1.1.1.100), encoded by SEE10_RS37030. MetaNetX MNXR27646.
- 10-methyl-3-hydroxy-dodecanoyl-ACP => 10-methyl-trans-dodec-2-enoyl-ACP + H2O in the cytosol. 10-methyl-3-hydroxy-dodecanoyl-ACP hydro-lyase (EC 4.2.1.59), no gene assigned. MetaNetX MNXR27647.
- 10-methyl-trans-dodec-2-enoyl-ACP + H+ + NADH => 10-methyl-dodecanoyl-ACP + NAD+ in the cytosol. 10-methyl-trans-dodec-2-enoyl-ACPNAD+ oxidoreductase (A-specific) (EC 1.3.1.9), encoded by SEE10_RS38335. MetaNetX MNXR27710.
- 10-methyl-dodecanoyl-ACP + H+ + Malonyl-[acyl-carrier protein] => 12-methyl-3-oxo-tetra-decanoyl-ACP + acyl carrier protein + CO2 in the cytosol. 10-methyl-dodecanoyl-ACPmalonyl-[acyl-carrier-protein] C-acyltransferase (decarboxylating) (EC 2.3.1.41), encoded by SEE10_RS37020 and SEE10_RS37040. MetaNetX MNXR47558.
- 12-methyl-3-oxo-tetra-decanoyl-ACP + H+ + NADPH <=> 12-methyl-3-hydroxy-tetra-decanoyl-ACP + NADP+ in the cytosol. 12-methyl-3-oxo-tetra-decanoyl-ACPNADP+ oxidoreductase (EC 1.1.1.100), encoded by SEE10_RS37030. MetaNetX MNXR27650.
- 12-methyl-3-hydroxy-tetra-decanoyl-ACP => 12-methyl-trans-tetra-dec-2-enoyl-ACP + H2O in the cytosol. 12-methyl-3-hydroxy-tetra-decanoyl-ACP hydro-lyase (EC 4.2.1.59), no gene assigned. MetaNetX MNXR27651.
- 12-methyl-trans-tetra-dec-2-enoyl-ACP + H+ + NADH => 12-methyl-tetra-decanoyl-ACP + NAD+ in the cytosol. 12-methyl-trans-tetra-dec-2-enoyl-ACPNAD+ oxidoreductase (A-specific) (EC 1.3.1.9), encoded by SEE10_RS38335. MetaNetX MNXR27711.
- 12-methyl-tetra-decanoyl-ACP + H+ + Malonyl-[acyl-carrier protein] => 14-methyl-3-oxo-hexa-decanoyl-ACP + acyl carrier protein + CO2 in the cytosol. 12-methyl-tetra-decanoyl-ACPmalonyl-[acyl-carrier-protein] C-acyltransferase (decarboxylating) (EC 2.3.1.41), encoded by SEE10_RS37040 and SEE10_RS37020. MetaNetX MNXR47559.
- 14-methyl-3-oxo-hexa-decanoyl-ACP + H+ + NADPH <=> 14-methyl-3-hydroxy-hexa-decanoyl-ACP + NADP+ in the cytosol. 14-methyl-3-oxo-hexa-decanoyl-ACPNADP+ oxidoreductase (EC 1.1.1.100), encoded by SEE10_RS37030. MetaNetX MNXR27654.
- 14-methyl-3-hydroxy-hexa-decanoyl-ACP => 14-methyl-trans-hexa-dec-2-enoyl-ACP + H2O in the cytosol. 14-methyl-3-hydroxy-hexa-decanoyl-ACP hydro-lyase (EC 4.2.1.59), no gene assigned. MetaNetX MNXR27655.
- 14-methyl-trans-hexa-dec-2-enoyl-ACP + H+ + NADH => 14-methyl-hexa-decanoyl-ACP + NAD+ in the cytosol. 14-methyl-trans-hexa-dec-2-enoyl-ACPNAD+ oxidoreductase (A-specific) (EC 1.3.1.9), encoded by SEE10_RS38335. MetaNetX MNXR27712.
- 10-methyl-trans-undec-2-enoyl-ACP + H+ + NADH => 10-methyl-undecanoyl-ACP + NAD+ in the cytosol. 10-methyl-trans-undec-2-enoyl-ACPNAD+ oxidoreductase (A-specific) (EC 1.3.1.9), encoded by SEE10_RS38335. MetaNetX MNXR27722.
- 10-methyl-undecanoyl-ACP + H+ + Malonyl-[acyl-carrier protein] => 12-methyl-3-oxo-tridecanoyl-ACP + acyl carrier protein + CO2 in the cytosol. 10-methyl-undecanoyl-ACPmalonyl-[acyl-carrier-protein] C-acyltransferase (decarboxylating) (EC 2.3.1.41), encoded by SEE10_RS37040 and SEE10_RS37020. MetaNetX MNXR47572.
- 12-methyl-3-oxo-tridecanoyl-ACP + H+ + NADPH <=> 12-methyl-3-hydroxy-tridecanoyl-ACP + NADP+ in the cytosol. 12-methyl-3-oxo-tridecanoyl-ACPNADP+ oxidoreductase (EC 1.1.1.100), encoded by SEE10_RS37030. MetaNetX MNXR27700.
- 12-methyl-trans-tridec-2-enoyl-ACP + H+ + NADH => 12-methyl-tridecanoyl-ACP + NAD+ in the cytosol. 12-methyl-trans-tridec-2-enoyl-ACPNAD+ oxidoreductase (A-specific) (EC 1.3.1.9), encoded by SEE10_RS38335. MetaNetX MNXR27723.
- 12-methyl-tridecanoyl-ACP + H+ + Malonyl-[acyl-carrier protein] => 14-methyl-3-oxo-pentadecanoyl-ACP + acyl carrier protein + CO2 in the cytosol. 12-methyl-tridecanoyl-ACPmalonyl-[acyl-carrier-protein] C-acyltransferase (decarboxylating) (EC 2.3.1.41), encoded by SEE10_RS37020 and SEE10_RS37040. MetaNetX MNXR47573.
- 14-methyl-3-oxo-pentadecanoyl-ACP + H+ + NADPH <=> 14-methyl-3-hydroxy-pentadecanoyl-ACP + NADP+ in the cytosol. 14-methyl-3-oxo-pentadecanoyl-ACPNADP+ oxidoreductase (EC 1.1.1.100), encoded by SEE10_RS37030. MetaNetX MNXR27704.
- 14-methyl-trans-pentadec-2-enoyl-ACP + H+ + NADH => 14-methyl-pentadecanoyl-ACP + NAD+ in the cytosol. 14-methyl-trans-pentadec-2-enoyl-ACPNAD+ oxidoreductase (A-specific) (EC 1.3.1.9), encoded by SEE10_RS38335. MetaNetX MNXR27724.
- 4-methyl-trans-pent-2-enoyl-ACP + H+ + NADH => 4-methyl-pentanoyl-ACP + NAD+ in the cytosol. 4-methyl-trans-pent-2-enoyl-ACPNAD+ oxidoreductase (A-specific) (EC 1.3.1.9), encoded by SEE10_RS38335. MetaNetX MNXR27719.
- 4-methyl-pentanoyl-ACP + H+ + Malonyl-[acyl-carrier protein] => 6-methyl-3-oxo-heptanoyl-ACP + acyl carrier protein + CO2 in the cytosol. 4-methyl-pentanoyl-ACPmalonyl-[acyl-carrier-protein] C-acyltransferase (decarboxylating) (EC 2.3.1.41), encoded by SEE10_RS37040 and SEE10_RS37020. MetaNetX MNXR47569.
- 6-methyl-3-oxo-heptanoyl-ACP + H+ + NADPH <=> 6-methyl-3-hydroxy-heptanoyl-ACP + NADP+ in the cytosol. 6-methyl-3-oxo-heptanoyl-ACPNADP+ oxidoreductase (EC 1.1.1.100), encoded by SEE10_RS37030. MetaNetX MNXR27688.
- 6-methyl-trans-hept-2-enoyl-ACP + H+ + NADH => 6-methyl-heptanoyl-ACP + NAD+ in the cytosol. 6-methyl-trans-hept-2-enoyl-ACPNAD+ oxidoreductase (A-specific) (EC 1.3.1.9), encoded by SEE10_RS38335. MetaNetX MNXR27720.
- 6-methyl-heptanoyl-ACP + H+ + Malonyl-[acyl-carrier protein] => 8-methyl-3-oxo-nonanoyl-ACP + acyl carrier protein + CO2 in the cytosol. 6-methyl-heptanoyl-ACPmalonyl-[acyl-carrier-protein] C-acyltransferase (decarboxylating) (EC 2.3.1.41), encoded by SEE10_RS37020 and SEE10_RS37040. MetaNetX MNXR47570.
- 8-methyl-3-oxo-nonanoyl-ACP + H+ + NADPH <=> 8-methyl-3-hydroxy-nonanoyl-ACP + NADP+ in the cytosol. 8-methyl-3-oxo-nonanoyl-ACPNADP+ oxidoreductase (EC 1.1.1.100), encoded by SEE10_RS37030. MetaNetX MNXR27692.
- 8-methyl-trans-non-2-enoyl-ACP + H+ + NADH => 8-methyl-nonanoyl-ACP + NAD+ in the cytosol. 8-methyl-trans-non-2-enoyl-ACPNAD+ oxidoreductase (A-specific) (EC 1.3.1.9), encoded by SEE10_RS38335. MetaNetX MNXR27721.
- 8-methyl-nonanoyl-ACP + H+ + Malonyl-[acyl-carrier protein] => 10-methyl-3-oxo-undecanoyl-ACP + acyl carrier protein + CO2 in the cytosol. 8-methyl-nonanoyl-ACPmalonyl-[acyl-carrier-protein] C-acyltransferase (decarboxylating) (EC 2.3.1.41), encoded by SEE10_RS37020 and SEE10_RS37040. MetaNetX MNXR47571.
- 10-methyl-3-oxo-undecanoyl-ACP + H+ + NADPH <=> 10-methyl-3-hydroxy-undecanoyl-ACP + NADP+ in the cytosol. 10-methyl-3-oxo-undecanoyl-ACPNADP+ oxidoreductase (EC 1.1.1.100), encoded by SEE10_RS37030. MetaNetX MNXR27696.
- 2-Methylprop-2-enoyl-CoA + H2O => (S)-3-Hydroxyisobutyryl-CoA in the cytosol. 3-hydroxyacyl-CoA dehydratase (3-hydroxyisobutyryl-CoA) (EC 4.2.1.17), encoded by SEE10_RS41570 or SEE10_RS38765. MetaNetX MNXR32870.
- 2-methylcrotonoyl-CoA(4-) + H2O <=> (2S,3S)-3-hydroxy-2-methylbutanoyl-CoA(4-) in the cytosol. 2-Methylprop-2-enoyl-CoA (2-Methylbut-2-enoyl-CoA) (EC 4.2.1.17), encoded by SEE10_RS41570 or SEE10_RS38765. MetaNetX MNXR1873.
- (2S,3S)-3-hydroxy-2-methylbutanoyl-CoA(4-) + NAD+ <=> 2-methylacetoacetyl-CoA(4-) + H+ + NADH in the cytosol. 3-hydroxyacyl-CoA dehydrogenase (2-Methylacetoacetyl-CoA) (EC 1.1.1.35), encoded by (unknown gene and (SEE10_RS38765 or SEE10_RS41570)) or (SEE10_RS41570 or SEE10_RS38765). MetaNetX MNXR2909.
- ATP + CoA + tetradecanoate (n-C14:0) => AMP + Diphosphate + Tetradecanoyl-CoA (n-C14:0CoA) in the cytosol. Fatty-Acid- Coenzyme A Ligase (Tetradecanoate) (EC 6.2.1.3), encoded by SEE10_RS39825 or WP_000758418.1.
- ATP + CoA + Hexadecanoate (n-C16:0) => AMP + Palmitoyl-CoA (n-C16:0CoA) + Diphosphate in the cytosol. C160 Fatty Acid Activation (EC 6.2.1.3), encoded by SEE10_RS39825 or WP_000758418.1.
- ATP + CoA + Hexadecenoate (n-C16:1) <=> AMP + Hexadecenoyl-CoA (n-C16:1CoA) + Diphosphate in the cytosol. Fatty-Acid- Coenzyme A Ligase (Hexadecenoate), encoded by WP_000758418.1 or SEE10_RS39825. MetaNetX MNXR99156.
- ATP + CoA + octadecanoate (n-C18:0) => AMP + Diphosphate + Stearoyl-CoA (n-C18:0CoA) in the cytosol. C180 Fatty Acid Activation (EC 6.2.1.3), encoded by SEE10_RS39825 or WP_000758418.1.
- ATP + CoA + octadecenoate (n-C18:1) => AMP + Octadecenoyl-CoA (n-C18:1CoA) + Diphosphate in the cytosol. C181 Fatty Acid Activation (EC 6.2.1.3), encoded by SEE10_RS39825 or WP_000758418.1.
- ATP + CoA + Fatty acid (Anteiso-C15:0) <=> fa4coa,Anteiso-C15:0 CoA Anteisopentadecanoyl-CoA + AMP + Diphosphate in the cytosol. fatty-acid--CoA ligase (ANTEISO15) (EC 6.2.1.3), encoded by WP_000758418.1 or SEE10_RS39825. MetaNetX MNXR27602.
- ATP + CoA + Fatty acid (Anteiso-C17:0) <=> fa12coa,Anteiso-C17:0 CoA Anteisoheptadecanoyl-CoA + AMP + Diphosphate in the cytosol. fatty-acid--CoA ligase (ANTEISO17) (EC 6.2.1.3), encoded by WP_000758418.1 or SEE10_RS39825. MetaNetX MNXR27605.
- ATP + CoA + Fatty acid (Iso-C14:0) <=> AMP + fa1coa,Iso-C14:0 CoA Isotetradecanoyl-CoA + Diphosphate in the cytosol. fatty-acid--CoA ligase (ISO14) (EC 6.2.1.3), encoded by SEE10_RS39825 or WP_000758418.1. MetaNetX MNXR27601.
- ATP + CoA + Fatty acid (Iso-C15:0) <=> AMP + fa3coa,Iso-C15:0 CoA Isopentadecanoyl-CoA + Diphosphate in the cytosol. fatty-acid--CoA ligase (ISO15) (EC 6.2.1.3), encoded by WP_000758418.1 or SEE10_RS39825. MetaNetX MNXR27603.
- ATP + CoA + Fatty acid (iso-C16:0) <=> AMP + fa6coa,Iso-C16:0 CoA Isohexadecanoyl-CoA + Diphosphate in the cytosol. fatty-acid--CoA ligase (ISO16) (EC 6.2.1.3), encoded by SEE10_RS39825 or WP_000758418.1. MetaNetX MNXR27604.
- ATP + CoA + Fatty acid (Iso-C17:0) <=> AMP + fa11coa, Iso-C17:0 CoA Isoheptadecanoyl-CoA + Diphosphate in the cytosol. fatty-acid--CoA ligase (ISO17) (EC 6.2.1.3), encoded by SEE10_RS39825 or WP_000758418.1. MetaNetX MNXR27606.
- Acetoacetyl-CoA + H+ + NADH <=> (S)-3-hydroxybutanoyl-CoA(4-) + NAD+ in the cytosol. 3-hydroxyacyl-CoA dehydrogenase (acetoacetyl-CoA) (EC 1.1.1.35), encoded by (unknown gene and (SEE10_RS38765 or SEE10_RS41570)) or (SEE10_RS41570 or SEE10_RS38765). MetaNetX MNXR2899.
- (S)-3-hydroxybutanoyl-CoA(4-) <=> crotonoyl-CoA(4-) + H2O in the cytosol. 3-hydroxyacyl-CoA dehydratase (3-hydroxybutanoyl-CoA) (EC 4.2.1.17), encoded by SEE10_RS38765 or SEE10_RS41570. MetaNetX MNXR1863.
- 3-Oxohexanoyl-CoA + H+ + NADH <=> (S)-3-Hydroxyhexanoyl-CoA + NAD+ in the cytosol. 3-hydroxyacyl-CoA dehydrogenase (3-oxohexanoyl-CoA) (EC 1.1.1.35), encoded by ((SEE10_RS38765 or SEE10_RS41570) and unknown gene) or (SEE10_RS41570 or SEE10_RS38765). MetaNetX MNXR2901.
- 3-Oxooctanoyl-CoA + H+ + NADH <=> (S)-3-Hydroxyoctanoyl-CoA + NAD+ in the cytosol. 3-hydroxyacyl-CoA dehydrogenase (3-oxooctanoyl-CoA) (EC 1.1.1.35), encoded by ((SEE10_RS38765 or SEE10_RS41570) and unknown gene) or (SEE10_RS38765 or SEE10_RS41570). MetaNetX MNXR2902.
- (S)-3-Hydroxyoctanoyl-CoA <=> H2O + trans-Oct-2-enoyl-CoA in the cytosol. 3-hydroxyacyl-CoA dehydratase (3-hydroxyoctanoyl-CoA) (EC 4.2.1.17), encoded by SEE10_RS38765 or SEE10_RS41570. MetaNetX MNXR1867.
- 3-Oxodecanoyl-CoA + H+ + NADH <=> (S)-3-Hydroxydecanoyl-CoA + NAD+ in the cytosol. 3-hydroxyacyl-CoA dehydrogenase (3-oxodecanoyl-CoA) (EC 1.1.1.35), encoded by ((SEE10_RS41570 or SEE10_RS38765) and unknown gene) or (SEE10_RS41570 or SEE10_RS38765). MetaNetX MNXR2903.
- (S)-3-Hydroxydecanoyl-CoA <=> trans-Dec-2-enoyl-CoA + H2O in the cytosol. 3-hydroxyacyl-CoA dehydratase (3-hydroxydecanoyl-CoA) (EC 4.2.1.17), encoded by SEE10_RS38765 or SEE10_RS41570. MetaNetX MNXR1868.
- 3-Oxododecanoyl-CoA + H+ + NADH <=> (S)-3-Hydroxydodecanoyl-CoA + NAD+ in the cytosol. 3-hydroxyacyl-CoA dehydrogenase (3-oxododecanoyl-CoA) (EC 1.1.1.35), encoded by ((SEE10_RS38765 or SEE10_RS41570) and unknown gene) or (SEE10_RS41570 or SEE10_RS38765). MetaNetX MNXR2904.
- (S)-3-Hydroxydodecanoyl-CoA <=> trans-Dodec-2-enoyl-CoA + H2O in the cytosol. 3-hydroxyacyl-CoA dehydratase (3-hydroxydodecanoyl-CoA) (EC 4.2.1.17), encoded by SEE10_RS38765 or SEE10_RS41570. MetaNetX MNXR1869.
- 3-Oxotetradecanoyl-CoA + H+ + NADH <=> (S)-3-Hydroxytetradecanoyl-CoA + NAD+ in the cytosol. 3-hydroxyacyl-CoA dehydrogenase (3-oxotetradecanoyl-CoA) (EC 1.1.1.35), encoded by (unknown gene and (SEE10_RS38765 or SEE10_RS41570)) or (SEE10_RS38765 or SEE10_RS41570). MetaNetX MNXR2905.
- (S)-3-Hydroxytetradecanoyl-CoA <=> H2O + trans-Tetradec-2-enoyl-CoA in the cytosol. 3-hydroxyacyl-CoA dehydratase (3-hydroxytetradecanoyl-CoA) (EC 4.2.1.17), encoded by SEE10_RS38765 or SEE10_RS41570. MetaNetX MNXR1870.
- 3-oxopalmitoyl-CoA(4-) + H+ + NADH <=> (S)-3-Hydroxyhexadecanoyl-CoA + NAD+ in the cytosol. 3-hydroxyacyl-CoA dehydrogenase (3-oxohexadecanoyl-CoA) (EC 1.1.1.35), encoded by (unknown gene and (SEE10_RS38765 or SEE10_RS41570)) or (SEE10_RS38765 or SEE10_RS41570). MetaNetX MNXR2906.
- (S)-3-Hydroxyhexadecanoyl-CoA <=> H2O + trans-Hexadec-2-enoyl-CoA in the cytosol. 3-hydroxyacyl-CoA dehydratase (3-hydroxyhexadecanoyl-CoA) (EC 4.2.1.17), encoded by SEE10_RS38765 or SEE10_RS41570. MetaNetX MNXR1871.
- (3S)-3-Hydroxyadipyl-CoA + NAD+ => H+ + NADH + 3-Oxoadipyl-CoA in the cytosol. 3-hydroxyadipyl-CoA dehydrogenase (NADH) (EC 1.1.1.35), encoded by (unknown gene and (SEE10_RS41570 or SEE10_RS38765)) or (SEE10_RS41570 or SEE10_RS38765). MetaNetX MNXR60328.
- Acetyl-ACP + H+ + Malonyl-[acyl-carrier protein] => acyl carrier protein + Acetoacetyl-ACP + CO2 in the cytosol. beta-ketoacyl-ACP synthase (EC 2.3.1.41), encoded by (SEE10_RS37040 and SEE10_RS37020) or SEE10_RS34670. MetaNetX MNXR83172.
- Acetoacetyl-ACP + H+ + NADPH <=> (3R)-3-Hydroxyacyl-[acyl-carrier protein] + NADP+ in the cytosol. 3-oxoacyl-[acyl-carrier-protein] reductase (n-C4:0) (EC 1.1.1.100), encoded by SEE10_RS37030. MetaNetX MNXR74285.
- (3R)-3-Hydroxyacyl-[acyl-carrier protein] => But-2-enoyl-[acyl-carrier protein] + H2O in the cytosol. 3-hydroxyacyl-[acyl-carrier-protein] dehydratase (n-C4:0) (EC 4.2.1.59), no gene assigned. MetaNetX MNXR71008.
- But-2-enoyl-[acyl-carrier protein] + H+ + NADH => Butyryl-ACP (n-C4:0ACP) + NAD+ in the cytosol. enoyl-[acyl-carrier-protein] reductase (NADH) (n-C4:0) (EC 1.3.1.9), encoded by SEE10_RS38335.
- Butyryl-ACP (n-C4:0ACP) + H+ + Malonyl-[acyl-carrier protein] => 3-Oxohexanoyl-[acyl-carrier protein] + acyl carrier protein + CO2 in the cytosol. 3-oxoacyl-[acyl-carrier-protein] synthase (n-C6:0) (EC 2.3.1.41), encoded by (SEE10_RS37040 and SEE10_RS37020) or SEE10_RS34670. MetaNetX MNXR81385.
- 3-Oxohexanoyl-[acyl-carrier protein] + H+ + NADPH <=> (R)-3-Hydroxyhexanoyl-[acyl-carrier protein] + NADP+ in the cytosol. 3-oxoacyl-[acyl-carrier-protein] reductase (n-C6:0) (EC 1.1.1.100), encoded by SEE10_RS37030. MetaNetX MNXR68190.
- (R)-3-Hydroxyhexanoyl-[acyl-carrier protein] => H2O + trans-Hex-2-enoyl-[acyl-carrier protein] in the cytosol. 3-hydroxyacyl-[acyl-carrier-protein] dehydratase (n-C6:0) (EC 4.2.1.59), no gene assigned. MetaNetX MNXR68177.
- H+ + NADH + trans-Hex-2-enoyl-[acyl-carrier protein] => Hexanoyl-ACP (n-C6:0ACP) + NAD+ in the cytosol. enoyl-[acyl-carrier-protein] reductase (NADH) (n-C6:0) (EC 1.3.1.9), encoded by SEE10_RS38335. MetaNetX MNXR68780.
- H+ + Hexanoyl-ACP (n-C6:0ACP) + Malonyl-[acyl-carrier protein] => 3-Oxooctanoyl-[acyl-carrier protein] + acyl carrier protein + CO2 in the cytosol. 3-oxoacyl-[acyl-carrier-protein] synthase (n-C8:0) (EC 2.3.1.41), encoded by (SEE10_RS37040 and SEE10_RS37020) or SEE10_RS34670. MetaNetX MNXR81386.
- 3-Oxooctanoyl-[acyl-carrier protein] + H+ + NADPH <=> (R)-3-Hydroxyoctanoyl-[acyl-carrier protein] + NADP+ in the cytosol. 3-oxoacyl-[acyl-carrier-protein] reductase (n-C8:0) (EC 1.1.1.100), encoded by SEE10_RS37030. MetaNetX MNXR68191.
- (R)-3-Hydroxyoctanoyl-[acyl-carrier protein] => H2O + trans-Oct-2-enoyl-[acyl-carrier protein] in the cytosol. 3-hydroxyacyl-[acyl-carrier-protein] dehydratase (n-C8:0) (EC 4.2.1.59), no gene assigned. MetaNetX MNXR68178.
- H+ + NADH + trans-Oct-2-enoyl-[acyl-carrier protein] => NAD+ + Octanoyl-ACP (n-C8:0ACP) in the cytosol. enoyl-[acyl-carrier-protein] reductase (NADH) (n-C8:0) (EC 1.3.1.9), encoded by SEE10_RS38335. MetaNetX MNXR68782.
- H+ + Malonyl-[acyl-carrier protein] + Octanoyl-ACP (n-C8:0ACP) => 3-Oxodecanoyl-[acyl-carrier protein] + acyl carrier protein + CO2 in the cytosol. 3-oxoacyl-[acyl-carrier-protein] synthase (n-C10:0) (EC 2.3.1.41), encoded by (SEE10_RS37020 and SEE10_RS37040) or SEE10_RS34670. MetaNetX MNXR81380.
- 3-Oxodecanoyl-[acyl-carrier protein] + H+ + NADPH <=> (R)-3-Hydroxydecanoyl-[acyl-carrier protein] + NADP+ in the cytosol. 3-oxoacyl-[acyl-carrier-protein] reductase (n-C10:0) (EC 1.1.1.100), encoded by SEE10_RS37030. MetaNetX MNXR68183.
- (R)-3-Hydroxydecanoyl-[acyl-carrier protein] => H2O + trans-Dec-2-enoyl-[acyl-carrier protein] in the cytosol. 3-hydroxyacyl-[acyl-carrier-protein] dehydratase (n-C10:0) (EC 4.2.1.59), no gene assigned. MetaNetX MNXR68167.
- H+ + NADH + trans-Dec-2-enoyl-[acyl-carrier protein] => Decanoyl-ACP (n-C10:0ACP) + NAD+ in the cytosol. enoyl-[acyl-carrier-protein] reductase (NADH) (n-C10:0) (EC 1.3.1.9), encoded by SEE10_RS38335. MetaNetX MNXR68768.
- Decanoyl-ACP (n-C10:0ACP) + H+ + Malonyl-[acyl-carrier protein] => 3-Oxododecanoyl-[acyl-carrier protein] + acyl carrier protein + CO2 in the cytosol. 3-oxoacyl-[acyl-carrier-protein] synthase (n-C12:0) (EC 2.3.1.41), encoded by (SEE10_RS37040 and SEE10_RS37020) or SEE10_RS34670. MetaNetX MNXR81381.
- 3-Oxododecanoyl-[acyl-carrier protein] + H+ + NADPH <=> (R)-3-Hydroxydodecanoyl-[acyl-carrier protein] + NADP+ in the cytosol. 3-oxoacyl-[acyl-carrier-protein] reductase (n-C12:0) (EC 1.1.1.100), encoded by SEE10_RS37030. MetaNetX MNXR68184.
- (R)-3-Hydroxydodecanoyl-[acyl-carrier protein] => H2O + trans-Dodec-2-enoyl-[acyl-carrier protein] in the cytosol. 3-hydroxyacyl-[acyl-carrier-protein] dehydratase (n-C12:0) (EC 4.2.1.59), no gene assigned. MetaNetX MNXR68168.
- H+ + NADH + trans-Dodec-2-enoyl-[acyl-carrier protein] => Dodecanoyl-ACP (n-C12:0ACP) + NAD+ in the cytosol. enoyl-[acyl-carrier-protein] reductase (NADH) (n-C12:0) (EC 1.3.1.9), encoded by SEE10_RS38335. MetaNetX MNXR68770.
- Dodecanoyl-ACP (n-C12:0ACP) + H+ + Malonyl-[acyl-carrier protein] => 3-Oxotetradecanoyl-[acyl-carrier protein] + acyl carrier protein + CO2 in the cytosol. 3-oxoacyl-[acyl-carrier-protein] synthase (n-C14:0) (EC 2.3.1.41), encoded by (SEE10_RS37020 and SEE10_RS37040) or SEE10_RS34670. MetaNetX MNXR81382.
- 3-Oxotetradecanoyl-[acyl-carrier protein] + H+ + NADPH <=> (R)-3-Hydroxytetradecanoyl-[acyl-carrier protein] + NADP+ in the cytosol. 3-oxoacyl-[acyl-carrier-protein] reductase (n-C14:0) (EC 1.1.1.100), encoded by SEE10_RS37030. MetaNetX MNXR68185.
- (R)-3-Hydroxytetradecanoyl-[acyl-carrier protein] => H2O + trans-Tetradec-2-enoyl-[acyl-carrier protein] in the cytosol. 3-hydroxyacyl-[acyl-carrier-protein] dehydratase (n-C14:0) (EC 4.2.1.59), no gene assigned. MetaNetX MNXR68170.
- H+ + NADH + trans-Tetradec-2-enoyl-[acyl-carrier protein] => Myristoyl-ACP (n-C14:0ACP) + NAD+ in the cytosol. enoyl-[acyl-carrier-protein] reductase (NADH) (n-C14:0) (EC 1.3.1.9), encoded by SEE10_RS38335. MetaNetX MNXR68773.
- H+ + Malonyl-[acyl-carrier protein] + Myristoyl-ACP (n-C14:0ACP) => 3-Oxohexadecanoyl-[acyl-carrier protein] + acyl carrier protein + CO2 in the cytosol. 3-oxoacyl-[acyl-carrier-protein] synthase (n-C16:0) (EC 2.3.1.41), encoded by (SEE10_RS37040 and SEE10_RS37020) or SEE10_RS34670. MetaNetX MNXR81383.
- 3-Oxohexadecanoyl-[acyl-carrier protein] + H+ + NADPH <=> R-3-hydroxypalmitoyl-[acyl-carrier protein] + NADP+ in the cytosol. 3-oxoacyl-[acyl-carrier-protein] reductase (n-C16:0) (EC 1.1.1.100), encoded by SEE10_RS37030. MetaNetX MNXR68186.
- R-3-hydroxypalmitoyl-[acyl-carrier protein] => H2O + trans-Hexadec-2-enoyl-[acyl-carrier protein] in the cytosol. 3-hydroxyacyl-[acyl-carrier-protein] dehydratase (n-C16:0) (EC 4.2.1.59), no gene assigned. MetaNetX MNXR68172.
- H+ + NADH + trans-Hexadec-2-enoyl-[acyl-carrier protein] => NAD+ + Palmitoyl-ACP (n-C16:0ACP) in the cytosol. enoyl-[acyl-carrier-protein] reductase (NADH) (n-C16:0) (EC 1.3.1.9), encoded by SEE10_RS38335. MetaNetX MNXR74372.
- H+ + Malonyl-[acyl-carrier protein] + Palmitoyl-ACP (n-C16:0ACP) => 3-Oxooctadecanoyl-[acyl-carrier protein] + acyl carrier protein + CO2 in the cytosol. 3-oxoacyl-[acyl-carrier-protein] synthase (n-C18:0) (EC 2.3.1.41), encoded by SEE10_RS37020 and SEE10_RS37040. MetaNetX MNXR79893.
- 3-Oxooctadecanoyl-[acyl-carrier protein] + H+ + NADPH <=> (R)-3-Hydroxyoctadecanoyl-[acyl-carrier protein] + NADP+ in the cytosol. 3-oxoacyl-[acyl-carrier-protein] reductase (n-C18:0) (EC 1.1.1.100), encoded by SEE10_RS37030. MetaNetX MNXR27735.
- (R)-3-Hydroxyoctadecanoyl-[acyl-carrier protein] => H2O + trans-octadec-2-enoyl-[acyl-carrier protein] in the cytosol. 3-hydroxyacyl-[acyl-carrier-protein] dehydratase (n-C18:0) (EC 4.2.1.59), no gene assigned. MetaNetX MNXR27736.
- H+ + NADH + trans-octadec-2-enoyl-[acyl-carrier protein] => NAD+ + Octadecanoyl-ACP (n-C18:0ACP) in the cytosol. enoyl-[acyl-carrier-protein] reductase (NADH) (n-C18:0) (EC 1.3.1.9), encoded by SEE10_RS38335. MetaNetX MNXR27738.
- docosanoylcoa + H2O <=> CoA + Behenic acid + H+ in the cytosol. Palmitoyl Coenzyme A Hydrolase, encoded by WP_000425484.1 or SEE10_RS36845. MetaNetX MNXR103463.
- H2O + tetracosanoyl-CoA (n-C24:0CoA) <=> CoA + H+ + lignocerate in the cytosol. Palmitoyl Coenzyme A Hydrolase (EC 3.1.2.2), encoded by WP_000425484.1 or SEE10_RS36845.
- H2O + nervonyl coenzyme A <=> CoA + H+ + nervonate in the cytosol. RE3237, encoded by SEE10_RS36845 or WP_000425484.1. MetaNetX MNXR103843.
- 11-cis-eicosenoyl-CoA + H2O <=> Eicosenoic acid + CoA + H+ in the cytosol. RE3238, encoded by WP_000425484.1 or SEE10_RS36845. MetaNetX MNXR103844.
- cis-13-docosenoyl-CoA + H2O <=> CoA + docosenoic acid (C22:1) + H+ in the cytosol. RE3239, encoded by SEE10_RS36845 or WP_000425484.1. MetaNetX MNXR103845.

Genes: SEE10_RS37030, SEE10_RS37020, SEE10_RS37040, SEE10_RS34670, SEE10_RS38335, SEE10_RS38765, SEE10_RS41570, SEE10_RS39825, WP_000758418.1, WP_000425484.1, SEE10_RS36845